Pyrimidine metabolism - Enterobacter sp. SES19
KEGG pathway ente00240
Organism: Enterobacter sp. SES19 (Prokaryotes > Bacteria > Enterobacteria > Enterobacter)
The steps and any description are KEGG's general ones. This genome's genes are matched to them by orthology.
Only part of this genome's gene assignments is listed here.
Class: Metabolism > Nucleotide metabolism

Pyrimidine deoxyribonucleotide biosynthesis, UDP => dTTP (module M00938, complete in this genome)
Step 1: UDP => dUDP. dUDP + Thioredoxin disulfide + H2O <=> Thioredoxin + UDP (R02018, EC 1.17.4.1). Catalysed by ribonucleoside-diphosphate reductase alpha chain: nrdA (GXP72_15815), nrdE (GXP72_17850); ribonucleoside-diphosphate reductase beta chain: nrdB (GXP72_15820), nrdF (GXP72_17855).
Step 2: dUDP <=> dUTP. ATP + dUDP <=> ADP + dUTP (R02331, EC 2.7.4.6). Catalysed by nucleoside-diphosphate kinase: ndk (GXP72_17105).
Step 3: dUTP => dUMP. dUTP + H2O <=> dUMP + Diphosphate (R02100, EC 3.6.1.23). Catalysed by dUTP diphosphatase: dut (GXP72_00615).
Step 4: dUMP => dTMP. dUMP + 5,10-Methylenetetrahydrofolate <=> Dihydrofolate + dTMP (R02101, EC 2.1.1.45). Catalysed by thymidylate synthase: thyA (GXP72_18525).
Step 5: dTMP => dTDP. ATP + dTMP <=> ADP + dTDP (R02094, EC 2.7.4.9). Catalysed by dTMP kinase: GXP72_08750.
Step 6: dTDP <=> dTTP. ATP + dTDP <=> ADP + dTTP (R02093, EC 2.7.4.6). Catalysed by nucleoside-diphosphate kinase: ndk.

Pyrimidine ribonucleotide biosynthesis, UMP => UDP/UTP,CDP/CTP (module M00052, complete in this genome)
Step 1: UMP <=> UDP. ATP + UMP <=> ADP + UDP (R00158, EC 2.7.4.22). Catalysed by uridylate kinase: pyrH (GXP72_04095).
Step 2: UDP <=> UTP. ATP + UDP <=> ADP + UTP (R00156, EC 2.7.4.6). Catalysed by nucleoside-diphosphate kinase: ndk.
Step 3: UTP => CTP. ATP + UTP + Ammonia <=> ADP + Orthophosphate + CTP (R00571, EC 6.3.4.2). Catalysed by CTP synthase: pyrG (GXP72_18340). Alternatively: ATP + UTP + L-Glutamine + H2O <=> ADP + Orthophosphate + CTP + L-Glutamate (R00573, EC 6.3.4.2). Catalysed by CTP synthase: pyrG.
Step 4: CTP <=> CDP. ATP + CDP <=> ADP + CTP (R00570, EC 2.7.4.6). Catalysed by nucleoside-diphosphate kinase: ndk.

Pyrimidine degradation, uracil => 3-hydroxypropanoate (module M00939, complete in this genome)
Step 1: Uracil => (Z)-3-Ureidoacrylate peracid. Uracil + Reduced FMN + Oxygen <=> (Z)-3-Ureidoacrylate peracid + FMN (R09936, EC 1.14.99.46). Catalysed by pyrimidine oxygenase: rutA (GXP72_08325); flavin reductase: rutF (GXP72_08300).
Step 2: (Z)-3-Ureidoacrylate peracid => (Z)-3-Peroxyaminoacrylate. (Z)-3-Ureidoacrylate peracid + H2O <=> (Z)-3-Peroxyaminoacrylate + Carbamate (R09947, EC 3.5.1.110). Catalysed by ureidoacrylate peracid hydrolase: rutB (GXP72_08320).
Step 3: (Z)-3-Peroxyaminoacrylate <=> Aminoacrylate (R09982). Catalysed by aminoacrylate peracid reductase: rutC (GXP72_08315).
Step 4: Aminoacrylate => 3-Oxopropanoate. Aminoacrylate + H2O <=> 3-Oxopropanoate + Ammonia (R09983, EC 3.5.1.-). Catalysed by aminoacrylate hydrolase: rutD (GXP72_08310).
Step 5: 3-Oxopropanoate => 3-Hydroxypropanoate. 3-Hydroxypropanoate + NADP+ <=> 3-Oxopropanoate + NADPH + H+ (R09289, EC 1.1.1.-). Catalysed by 3-hydroxy acid dehydrogenase / malonic semialdehyde reductase: ydfG (GXP72_10490).

Deoxyribonucleotide biosynthesis, ADP/GDP/CDP/UDP => dATP/dGTP/dCTP/dUTP (module M00053, complete in this genome)
Step 1: ADP => dADP. dADP + Thioredoxin disulfide + H2O <=> Thioredoxin + ADP (R02017, EC 1.17.4.1). Catalysed by ribonucleoside-diphosphate reductase alpha chain: nrdA, nrdE; ribonucleoside-diphosphate reductase beta chain: nrdB, nrdF.
Step 2: dADP => dATP. ATP + dADP <=> ADP + dATP (R01137, EC 2.7.4.6). Catalysed by nucleoside-diphosphate kinase: ndk.
Step 3: New starting compound: GDP => dGDP. dGDP + Thioredoxin disulfide + H2O <=> GDP + Thioredoxin (R02019, EC 1.17.4.1). Catalysed by ribonucleoside-diphosphate reductase alpha chain: nrdA, nrdE; ribonucleoside-diphosphate reductase beta chain: nrdB, nrdF.
Step 4: dGDP => dGTP. ATP + dGDP <=> ADP + dGTP (R01857, EC 2.7.4.6). Catalysed by nucleoside-diphosphate kinase: ndk.
Step 5: New starting compound: CDP => dCDP. dCDP + Thioredoxin disulfide + H2O <=> Thioredoxin + CDP (R02024, EC 1.17.4.1). Catalysed by ribonucleoside-diphosphate reductase alpha chain: nrdA, nrdE; ribonucleoside-diphosphate reductase beta chain: nrdB, nrdF.
Step 6: dCDP <=> dCTP. ATP + dCDP <=> ADP + dCTP (R02326, EC 2.7.4.6). Catalysed by nucleoside-diphosphate kinase: ndk.
Step 7: New starting compound: UDP => dUDP. Reaction R02018 (nrdA, nrdE, nrdB, nrdF), as in step 1 of module M00938.
Step 8: dUDP <=> dUTP. Reaction R02331 (ndk), as in step 2 of module M00938.

De novo pyrimidine biosynthesis, glutamine (+ PRPP) => UMP (module M00051, partly present)
Step 1: L-Glutamine => Carbamoyl phosphate. 2 ATP + L-Glutamine + HCO3- + H2O <=> 2 ADP + Orthophosphate + L-Glutamate + Carbamoyl phosphate (R00575, EC 6.3.5.5). Catalysed by carbamoyl-phosphate synthase large subunit: carB (GXP72_03445); carbamoyl-phosphate synthase small subunit: carA (GXP72_03440).
Step 2: Carbamoyl phosphate => N-Carbamoyl-L-aspartate. Carbamoyl phosphate + L-Aspartate <=> Orthophosphate + N-Carbamoyl-L-aspartate (R01397, EC 2.1.3.2). Catalysed by aspartate carbamoyltransferase catalytic subunit: pyrB (GXP72_02595); aspartate carbamoyltransferase regulatory subunit: pyrI (GXP72_02590).
Step 3: N-Carbamoyl-L-aspartate <=> (S)-Dihydroorotate. Reaction R01993.
Step 4: (S)-Dihydroorotate <=> Orotate. (S)-Dihydroorotate + Quinone <=> Orotate + Hydroquinone (R01868, EC 1.3.5.2). Catalysed by dihydroorotate dehydrogenase: pyrD (GXP72_07710).
Step 5: Orotate + 5-Phospho-alpha-D-ribose 1-diphosphate <=> Orotidine 5'-phosphate. Orotidine 5'-phosphate + Diphosphate <=> Orotate + 5-Phospho-alpha-D-ribose 1-diphosphate (R01870, EC 2.4.2.10). Catalysed by orotate phosphoribosyltransferase: pyrE (GXP72_00605).
Step 6: Orotidine 5'-phosphate => UMP. Orotidine 5'-phosphate <=> UMP + CO2 (R00965, EC 4.1.1.23). Catalysed by orotidine-5'-phosphate decarboxylase: pyrF (GXP72_12965).

Further reactions
  Uracil => UMP. UMP + Diphosphate <=> Uracil + 5-Phospho-alpha-D-ribose 1-diphosphate (R00966, EC 2.4.2.9). Catalysed by uracil phosphoribosyltransferase: upp (GXP72_16880).
  UMP => Uridine. UMP + H2O <=> Uridine + Orthophosphate (R00963, EC 3.1.3.5, 3.1.3.-). Catalysed by 5'-nucleotidase: nagD (GXP72_06250); 5'/3'-nucleotidase: surE (GXP72_18235); pyrimidine 5'-nucleotidase: yjjG (GXP72_03165).
  Uridine => UMP. ATP + Uridine <=> ADP + UMP (R00964, EC 2.7.1.48). Catalysed by uridine kinase: udk (GXP72_15235).
  UMP => Uracil. UMP + H2O <=> Uracil + D-Ribose 5-phosphate (R12955, EC 3.2.2.10). Catalysed by pyrimidine/purine-5'-nucleotide nucleosidase: ppnN (GXP72_18410).
  Uridine => UMP. UTP + Uridine <=> UDP + UMP (R00967). Catalysed by uridine kinase: udk.
  Uridine => UMP. GTP + Uridine <=> GDP + UMP (R00968, EC 2.7.1.48). Catalysed by uridine kinase: udk.
  Uridine => UMP. ITP + Uridine <=> IDP + UMP (R00970). Catalysed by uridine kinase: udk.
  Uridine => Uracil. Uridine + H2O <=> Uracil + D-Ribose (R01080, EC 3.2.2.3, 3.2.2.8). Catalysed by pyrimidine-specific ribonucleoside hydrolase: rihA (GXP72_06160).
  Uridine <=> Uracil. Uridine + Orthophosphate <=> Uracil + alpha-D-Ribose 1-phosphate (R01876, EC 2.4.2.2, 2.4.2.3). Catalysed by uridine phosphorylase: udp (GXP72_21800); purine/pyrimidine-nucleoside phosphorylase: ppnP (GXP72_04765).
  Uridine => UMP. dGTP + Uridine <=> dGDP + UMP (R01880). Catalysed by uridine kinase: udk.
  Uridine => UMP. dTTP + Uridine <=> dTDP + UMP (R02097). Catalysed by uridine kinase: udk.
  Uridine => UMP. dCTP + Uridine <=> dCDP + UMP (R02327). Catalysed by uridine kinase: udk.
  Uridine => UMP. dUTP + Uridine <=> dUDP + UMP (R02332). Catalysed by uridine kinase: udk.
  dUMP => dUDP. ATP + dUMP <=> ADP + dUDP (R02098, EC 2.7.4.9). Catalysed by dTMP kinase: GXP72_08750.
  dUMP => Deoxyuridine. dUMP + H2O <=> Deoxyuridine + Orthophosphate (R02102, EC 3.1.3.5, 3.1.3.89, 3.1.3.-). Catalysed by 5'-nucleotidase: nagD; 5'/3'-nucleotidase: surE; 5'-deoxynucleotidase: yfbR (GXP72_15990); pyrimidine 5'-nucleotidase: yjjG.
  Deoxyuridine => dUMP. ATP + Deoxyuridine <=> ADP + dUMP (R02099, EC 2.7.1.21). Catalysed by thymidine kinase: tdk (GXP72_13200).
  Deoxyuridine <=> Uracil. Deoxyuridine + Orthophosphate <=> Uracil + 2-Deoxy-D-ribose 1-phosphate (R02484, EC 2.4.2.3, 2.4.2.4). Catalysed by uridine phosphorylase: udp; thymidine phosphorylase: deoA (GXP72_03210).
  dTMP => Thymidine. dTMP + H2O <=> Thymidine + Orthophosphate (R01569, EC 3.1.3.5, 3.1.3.89, 3.1.3.-). Catalysed by 5'-nucleotidase: nagD; 5'/3'-nucleotidase: surE; 5'-deoxynucleotidase: yfbR; pyrimidine 5'-nucleotidase: yjjG.
  Thymidine => dTMP. ATP + Thymidine <=> ADP + dTMP (R01567, EC 2.7.1.21). Catalysed by thymidine kinase: tdk.
  dTMP => Thymine. dTMP + H2O <=> Thymine + 2-Deoxy-D-ribose 1-phosphate (R12956, EC 3.2.2.10). Catalysed by pyrimidine/purine-5'-nucleotide nucleosidase: ppnN.
  Thymidine <=> Thymine + 2-Deoxy-D-ribose 1-phosphate. Thymidine + Orthophosphate <=> Thymine + 2-Deoxy-D-ribose 1-phosphate (R01570, EC 2.4.2.2, 2.4.2.4). Catalysed by thymidine phosphorylase: deoA; purine/pyrimidine-nucleoside phosphorylase: ppnP.
  dTTP => dTMP. dTTP + H2O <=> dTMP + Diphosphate (R11323, EC 3.6.1.9). Catalysed by nucleoside triphosphate diphosphatase: mazG (GXP72_18345).
  Ureidoacrylate => Aminoacrylate + Carbamate. Ureidoacrylate + H2O <=> Aminoacrylate + Carbamate (R09980, EC 3.5.1.110). Catalysed by ureidoacrylate peracid hydrolase: rutB.
  UTP => UMP. UTP + H2O <=> UMP + Diphosphate (R00662, EC 3.6.1.9). Catalysed by nucleoside triphosphate diphosphatase: mazG.
  UTP => dUTP. UTP + Formate <=> dUTP + CO2 + H2O (R11635, EC 1.1.98.6). Catalysed by ribonucleoside-triphosphate reductase (formate): nrdD (GXP72_02555).
  CTP => CMP. CTP + H2O <=> CMP + Diphosphate (R00515, EC 3.6.1.9). Catalysed by nucleoside triphosphate diphosphatase: mazG.
  CMP => Cytosine. CMP + H2O <=> Cytosine + D-Ribose 5-phosphate (R00510, EC 3.2.2.10). Catalysed by pyrimidine/purine-5'-nucleotide nucleosidase: ppnN.
  Cytosine <=> Cytidine. Cytidine + Orthophosphate <=> Cytosine + alpha-D-Ribose 1-phosphate (R02296, EC 2.4.2.2). Catalysed by purine/pyrimidine-nucleoside phosphorylase: ppnP.
  Cytidine => CMP. ATP + Cytidine <=> ADP + CMP (R00513, EC 2.7.1.48). Catalysed by uridine kinase: udk.
  CMP => Cytidine. CMP + H2O <=> Cytidine + Orthophosphate (R00511, EC 3.1.3.5, 3.1.3.-). Catalysed by 5'-nucleotidase: nagD; 5'/3'-nucleotidase: surE; pyrimidine 5'-nucleotidase: yjjG.
  Cytidine => CMP. UTP + Cytidine <=> UDP + CMP (R00516). Catalysed by uridine kinase: udk.
  CMP <=> CDP. ATP + CMP <=> ADP + CDP (R00512, EC 2.7.4.25). Catalysed by CMP/dCMP kinase: cmk (GXP72_07570).
  dCMP => Deoxycytidine. dCMP + H2O <=> Deoxycytidine + Orthophosphate (R01664, EC 3.1.3.5, 3.1.3.89, 3.1.3.-). Catalysed by 5'-nucleotidase: nagD; 5'/3'-nucleotidase: surE; 5'-deoxynucleotidase: yfbR; pyrimidine 5'-nucleotidase: yjjG.
  dCMP <=> dCDP. ATP + dCMP <=> ADP + dCDP (R01665, EC 2.7.4.25). Catalysed by CMP/dCMP kinase: cmk.
  2'-Deoxy-5-hydroxymethylcytidine-5'-diphosphate => 2'-Deoxy-5-hydroxymethylcytidine-5'-triphosphate. 2'-Deoxy-5-hydroxymethylcytidine-5'-diphosphate + ATP <=> 2'-Deoxy-5-hydroxymethylcytidine-5'-triphosphate + ADP (R00139, EC 2.7.4.6). Catalysed by nucleoside-diphosphate kinase: ndk.
  Deoxycytidine => Deoxyuridine. Deoxycytidine + H2O <=> Deoxyuridine + Ammonia (R02485, EC 3.5.4.5). Catalysed by cytidine deaminase: cdd (GXP72_15530).
  dCTP => dUTP. dCTP + H2O <=> dUTP + Ammonia (R02325, EC 3.5.4.13). Catalysed by dCTP deaminase: dcd (GXP72_15230).
  Cytidine => CMP. GTP + Cytidine <=> GDP + CMP (R00517, EC 2.7.1.48). Catalysed by uridine kinase: udk.
  Cytidine => CMP. dATP + Cytidine <=> dADP + CMP (R01548). Catalysed by uridine kinase: udk.
  Cytidine => Uridine. Cytidine + H2O <=> Uridine + Ammonia (R01878, EC 3.5.4.5). Catalysed by cytidine deaminase: cdd.
  Cytidine => CMP. dGTP + Cytidine <=> dGDP + CMP (R02091). Catalysed by uridine kinase: udk.
  Cytidine => Cytosine. Cytidine + H2O <=> Cytosine + D-Ribose (R02137, EC 3.2.2.8). Catalysed by pyrimidine-specific ribonucleoside hydrolase: rihA.
  Cytidine => CMP. dCTP + Cytidine <=> dCDP + CMP (R02371). Catalysed by uridine kinase: udk.
  Cytidine => CMP. dUTP + Cytidine <=> dUDP + CMP (R02372). Catalysed by uridine kinase: udk.
  CTP => dCTP. CTP + Formate <=> dCTP + CO2 + H2O (R11636, EC 1.1.98.6). Catalysed by ribonucleoside-triphosphate reductase (formate): nrdD.
  3'-UMP => Uridine. 3'-UMP + H2O <=> Uridine + Orthophosphate (R01877, EC 3.1.3.6). Catalysed by 5'/3'-nucleotidase: surE.
  3'-CMP => Cytidine. 3'-CMP + H2O <=> Cytidine + Orthophosphate (R02370, EC 3.1.3.6). Catalysed by 5'/3'-nucleotidase: surE.

Modules complete in this genome
  Pyrimidine ribonucleotide biosynthesis, UMP => UDP/UTP,CDP/CTP (M00052)
  Deoxyribonucleotide biosynthesis, ADP/GDP/CDP/UDP => dATP/dGTP/dCTP/dUTP (M00053)
  Pyrimidine deoxyribonucleotide biosynthesis, UDP => dTTP (M00938)
  Pyrimidine degradation, uracil => 3-hydroxypropanoate (M00939)
